NceranaePA08_1199 (maureencarey/paradigm): genome-scale metabolic model of an organism or community that the file does not name
File gf_NceranaePA08_1199.xml in the GitHub repository maureencarey/paradigm.

The model has 776 reactions, 787 metabolites and 166 genes. Metabolites by compartment: cytosol 641, extracellular space 133, periplasm 8, mitochondrion 1, compartment x 1, chloroplast 1, compartment f 1, extracellular 1.
The model file names no subsystems; reactions are grouped by the subsystem or pathway that their identifiers have in BiGG, VMH, KEGG or MetaCyc, so a group may be only a fragment of its pathway.

Subsystems (reactions, genes):
- Exchange and demand reactions: 134, 0
- Transport: 102, 16
- Reactions with no subsystem: 71, 19
- Transport, extracellular: 50, 6
- Nucleotide Salvage Pathway: 46, 18
- Glycerophospholipid metabolism: 33, 9
- Cofactor and Prosthetic Group Biosynthesis: 27, 19
- tRNA charging: 20, 21
- Membrane Lipid Metabolism: 17, 1
- Alternate Carbon Metabolism: 16, 13
- Glycolysis / Gluconeogenesis: 12, 12
- Tyrosine, Tryptophan, and Phenylalanine Metabolism: 12, 0
- Glycerolipid metabolism: 11, 4
- Phospholipid Biosynthesis: 9, 7
- Pentose phosphate pathway: 8, 6
- Fatty acid activation: 8, 1
- Cell Envelope Biosynthesis: 7, 5
- Glutamate metabolism: 7, 3
- Nucleotide Metabolism: 7, 4
- Transport, Inner Membrane: 7, 1
- Cysteine Metabolism: 7, 7
- Oxidative Phosphorylation: 6, 7
- Sterol Biosynthesis: 6, 3
- Fatty acid biosynthesis: 6, 2
- Valine, leucine and isoleucine degradation: 5, 2
- Sterol Metabolism: 5, 1
- Arginine and proline metabolism: 5, 3
- Fatty acid synthesis: 5, 0
- Phosphoglycerolipid metabolism: 5, 0
- Folate Metabolism: 5, 0
- Lipopolysaccharide Biosynthesis / Recycling: 4, 2
- Methylglyoxal Metabolism: 4, 3
- Methionine Metabolism: 4, 2
- Glutathione metabolism: 4, 1
- Fatty Acid Metabolism: 4, 1
- Amino Acid Metabolism: 4, 0
- Aromatic Compound degradation: 3, 2
- Lipids: 3, 2
- Pyruvate metabolism: 3, 2
- Alanine and Aspartate Metabolism: 3, 2
- Purine and Pyrimidine Biosynthesis: 3, 5
- Nucleotides: 3, 3
- Fructose and mannose metabolism: 3, 2
- Valine, leucine, and isoleucine metabolism: 3, 0
- Biomass and maintenance functions: 2, 5
- Aminosugars metabolism: 2, 2
- Arabinose Metabolism: 2, 1
- Lipid & Cell Wall Metabolism: 2, 1
- Glycine and Serine Metabolism: 2, 1
- Cholesterol metabolism: 2, 2
- Starch and sucrose metabolism: 2, 1
- Anaplerotic Reactions: 2, 1
- Central Metabolism: 2, 1
- R Group Synthesis: 2, 0
- Transport, Peroxisomal: 1, 1
- Teichoic acid biosynthesis: 1, 2
- Gluconeogenesis: 1, 1
- ATP-driven transport: 1, 1
- Transport, chloroplast: 1, 1
- Drug metabolism - other enzymes: 1, 1
- Nitrogen metabolism: 1, 1
- Benzoate degradation: 1, 1
- ROS Detoxification: 1, 1
- Cofactor and Prosthetic Group Metabolism: 1, 1
- Pentose and glucuronate interconversions: 1, 1
- Riboflavin metabolism: 1, 1
- Transport, Mitochondrial: 1, 1
- Xylose Metabolism: 1, 1
- Pyrimidine metabolism: 1, 1
- Amino sugar and nucleotide sugar metabolism: 1, 1
- Carbohydrates and related molecules: 1, 1
- Phosphate and sulfur: 1, 1
- Inorganic Ion Transport and Metabolism: 1, 1
- Complex Alcohol Metabolism: 1, 1
- Other Amino Acid Metabolism: 1, 1
- Purine metabolism: 1, 1
- Phospholipid Metabolism: 1, 1
- Sphingolipid metabolism: 1, 2
- Quinone Biosynthesis: 1, 2
- Nitrite metabolism: 1, 1
- Cell wall: 1, 1
- Fatty Acid Degradation: 1, 1
- Translation: 1, 1
- Transport, flagella: 1, 1
- N-Glycan biosynthesis: 1, 1
- Alternate Carbon, Butanediol Metabolism: 1, 3
- Pyruvate metabolism;Glyoxylate metabolism: 1, 0
- Amino acids and related molecules: 1, 0
- Selenoamino acid metabolism: 1, 0
- Energy Metabolism: 1, 0
- Glycolysis/Gluconeogensis/Butanoate metabolism: 1, 0
- Intracellular demand: 1, 0
- Tyrosine metabolism: 1, 0
- Phenylalanine metabolism: 1, 0
- Pyruvate Met: 1, 0
- Amino acid metabolism: Valine, Leucine and Isoleucine biosynthesis: 1, 0
- TCA cycle: 1, 0
- Vitamins & Cofactor Biosynthesis: 1, 0
- Calvin cycle/Pentose phosphate pathway: 1, 0
- Butanoate metabolism: 1, 0
- Wood Ljungadhl Pathway: 1, 0
- Photorespiration/Glyoxylate Degredation: 1, 0
- Methionine and cysteine metabolism: 1, 0

Biomass reaction generic_biomass: 0.1364 L-Alanine + 0.1349 L-Arginine + 0.6245 L-Asparagine + 0.2994 L-Aspartate + 60.01 ATP + 0.0674 L-Cysteine + 0.1353 L-Glutamine + 0.3505 L-Glutamate + 0.1827 Glycine + 0.1063 L-Histidine + 0.3566 L-Isoleucine + 0.3405 L-Leucine + 0.5124 L-Lysine + 0.1019 L-Methionine + 0.1823 L-Phenylalanine + 0.1085 L-Proline + 0.3055 L-Serine + 0.2045 L-Threonine + 0.02095 L-Tryptophan + 0.1379 L-Tyrosine + 0.203 L-Valine => 59.81 ADP + biomass + 59.81 H+ + 59.806 Phosphate

Biomass reaction protein aggregate reaction for biomass: 0.1364 L-Alanyl-tRNA(Ala) + 0.1349 L-Arginyl-tRNA(Arg) + 0.6245 L-Asparaginyl-tRNA(Asn) + 0.2994 L-Aspartyl-tRNA(Asp) + 0.0674 L-Cysteinyl-tRNA(Cys) + 0.1 N Formylmethionyl tRNA + 0.1353 L-Glutaminyl-tRNA(Gln) + 0.3505 L-Glutamyl-tRNA(Glu) + 0.1827 Glycyl-tRNA(Gly) + 0.1063 L-Histidyl-tRNA(His) + 0.3566 L-Isoleucyl-tRNA(Ile) + 0.3405 L-Leucyl-tRNA(Leu) + 0.5124 L-Lysine-tRNA (Lys) + 0.1019 L-Methionyl-tRNA (Met) + 0.1823 L-Phenylalanyl-tRNA(Phe) + 0.1085 L-Prolyl-tRNA(Pro) + 0.3055 L-Seryl-tRNA(Ser) + 0.2045 L-Threonyl-tRNA(Thr) + 0.02095 L-Tryptophanyl-tRNA(Trp) + 0.1379 L-Tyrosyl-tRNA(Tyr) + 0.203 L-Valyl-tRNA(Val) => protein